Metabolic pathways - Thermodesulfobium acidiphilum (part 2 of 5)
KEGG pathway taci01100
Organism: Thermodesulfobium acidiphilum (Prokaryotes > Bacteria > Thermodesulfobiota > Thermodesulfobium)
The steps and any description are KEGG's general ones. This genome's genes are matched to them by orthology.
Only part of this genome's gene assignments is listed here.

## Coenzyme A biosynthesis, pantothenate => CoA (module M00120, complete in this genome)
(5) Dephospho-CoA <=> CoA. ATP + Dephospho-CoA <=> ADP + CoA (R00130, EC 2.7.1.24). Catalysed by dephospho-CoA kinase: TDSAC_1257.

## Biotin biosynthesis, pimeloyl-ACP/CoA => biotin (module M00123, complete in this genome)
(1) Pimeloyl-[acyl-carrier protein] <=> 8-Amino-7-oxononanoate. Pimeloyl-[acyl-carrier protein] + L-Alanine <=> 8-Amino-7-oxononanoate + Acyl-carrier protein + CO2 (R10124, EC 2.3.1.47). Catalysed by 8-amino-7-oxononanoate synthase: TDSAC_1784.
(2) New starting compound: Pimeloyl-CoA <=> 8-Amino-7-oxononanoate. Pimeloyl-CoA + L-Alanine <=> 8-Amino-7-oxononanoate + CoA + CO2 (R03210, EC 2.3.1.47). Catalysed by 8-amino-7-oxononanoate synthase: TDSAC_1784.
(3) 8-Amino-7-oxononanoate <=> 7,8-Diaminononanoate. S-Adenosyl-L-methionine + 8-Amino-7-oxononanoate <=> S-Adenosyl-4-methylthio-2-oxobutanoate + 7,8-Diaminononanoate (R03231, EC 2.6.1.62). Catalysed by adenosylmethionine---8-amino-7-oxononanoate aminotransferase: TDSAC_1779.
(4) 7,8-Diaminononanoate <=> Dethiobiotin. ATP + 7,8-Diaminononanoate + CO2 <=> ADP + Orthophosphate + Dethiobiotin (R03182, EC 6.3.3.3). Catalysed by dethiobiotin synthetase: TDSAC_1780.
(5) Dethiobiotin <=> Biotin. Dethiobiotin + Sulfur donor + 2 S-Adenosyl-L-methionine + 2 e- + 2 H+ <=> Biotin + 2 L-Methionine + 2 5'-Deoxyadenosine (R01078, EC 2.8.1.6). Catalysed by biotin synthase: TDSAC_1034, TDSAC_1686.

## Adenine ribonucleotide biosynthesis, IMP => ADP,ATP (module M00049, complete in this genome)
(1) IMP <=> N6-(1,2-Dicarboxyethyl)-AMP. GTP + IMP + L-Aspartate <=> GDP + Orthophosphate + N6-(1,2-Dicarboxyethyl)-AMP (R01135, EC 6.3.4.4). Catalysed by adenylosuccinate synthase: TDSAC_0951.
(2) N6-(1,2-Dicarboxyethyl)-AMP <=> AMP. N6-(1,2-Dicarboxyethyl)-AMP <=> Fumarate + AMP (R01083, EC 4.3.2.2). Catalysed by adenylosuccinate lyase: TDSAC_0110.
(3) AMP <=> ADP. ATP + AMP <=> 2 ADP (R00127, EC 2.7.4.3). Catalysed by adenylate kinase: TDSAC_1574.
(4) ADP <=> ATP. ATP + NDP <=> ADP + Nucleoside triphosphate (R00331, EC 2.7.4.6). Catalysed by nucleoside-diphosphate kinase: TDSAC_1785.

## CMP-KDO biosynthesis, ribulose-5P => CMP-KDO (module M00063, complete in this genome)
(1) D-Ribulose 5-phosphate <=> D-Arabinose 5-phosphate. D-Arabinose 5-phosphate <=> D-Ribulose 5-phosphate (R01530, EC 5.3.1.13). Catalysed by arabinose-5-phosphate isomerase: TDSAC_0063.
(2) D-Arabinose 5-phosphate <=> 3-Deoxy-D-manno-octulosonate 8-phosphate. 3-Deoxy-D-manno-octulosonate 8-phosphate + Orthophosphate <=> Phosphoenolpyruvate + D-Arabinose 5-phosphate + H2O (R03254, EC 2.5.1.55). Catalysed by 2-dehydro-3-deoxyphosphooctonate aldolase (KDO 8-P synthase): TDSAC_0062.
(3) 3-Deoxy-D-manno-octulosonate 8-phosphate <=> 3-Deoxy-D-manno-octulosonate. 3-Deoxy-D-manno-octulosonate 8-phosphate + H2O <=> 3-Deoxy-D-manno-octulosonate + Orthophosphate (R03350, EC 3.1.3.45). Catalysed by 3-deoxy-D-manno-octulosonate 8-phosphate phosphatase (KDO 8-P phosphatase): TDSAC_0064.
(4) 3-Deoxy-D-manno-octulosonate <=> CMP-3-deoxy-D-manno-octulosonate. CTP + 3-Deoxy-D-manno-octulosonate <=> Diphosphate + CMP-3-deoxy-D-manno-octulosonate (R03351, EC 2.7.7.38). Catalysed by 3-deoxy-manno-octulosonate cytidylyltransferase (CMP-KDO synthetase): TDSAC_1370.

## C1-unit interconversion, prokaryotes (module M00140, complete in this genome)
(1) Tetrahydrofolate <=> 5,10-Methylenetetrahydrofolate. 5,10-Methylenetetrahydrofolate + Glycine + H2O <=> Tetrahydrofolate + L-Serine (R00945, EC 2.1.2.1). Catalysed by glycine hydroxymethyltransferase: TDSAC_0350.
(2) 5,10-Methylenetetrahydrofolate <=> 5,10-Methenyltetrahydrofolate. 5,10-Methylenetetrahydrofolate + NADP+ <=> 5,10-Methenyltetrahydrofolate + NADPH (R01220, EC 1.5.1.5). Catalysed by methylenetetrahydrofolate dehydrogenase (NADP+) / methenyltetrahydrofolate cyclohydrolase: TDSAC_0582.
(3) 5,10-Methenyltetrahydrofolate <=> 10-Formyltetrahydrofolate. 5,10-Methenyltetrahydrofolate + H2O <=> 10-Formyltetrahydrofolate + H+ (R01655, EC 3.5.4.9). Catalysed by methylenetetrahydrofolate dehydrogenase (NADP+) / methenyltetrahydrofolate cyclohydrolase: TDSAC_0582.
(4) 10-Formyltetrahydrofolate <=> Tetrahydrofolate. Tetrahydrofolate + Formate + ATP <=> ADP + Orthophosphate + 10-Formyltetrahydrofolate (R00943, EC 6.3.4.3). Catalysed by formate--tetrahydrofolate ligase: TDSAC_0846.

## Glycine cleavage system (module M00621, complete in this genome)
(1) Glycine + Lipoylprotein <=> [Protein]-S8-aminomethyldihydrolipoyllysine + CO2 (R03425, EC 1.4.4.2). Catalysed by glycine cleavage system P protein (glycine dehydrogenase) subunit 1: TDSAC_1125; glycine cleavage system P protein (glycine dehydrogenase) subunit 2: TDSAC_1124.
(2) [Protein]-S8-aminomethyldihydrolipoyllysine + Tetrahydrofolate <=> Dihydrolipoylprotein + 5,10-Methylenetetrahydrofolate + Ammonia (R04125, EC 2.1.2.10). Catalysed by glycine cleavage system T protein (aminomethyltransferase): TDSAC_1127.
(3) Dihydrolipoylprotein <=> Lipoylprotein. Dihydrolipoylprotein + NAD+ <=> Lipoylprotein + NADH + H+ (R03815, EC 1.8.1.4). Catalysed by dihydrolipoyl dehydrogenase: TDSAC_1121.
(4) From the substrate of step 2: Glycine + Tetrahydrofolate <=> Ammonia + 5,10-Methylenetetrahydrofolate. Glycine + Tetrahydrofolate + NAD+ <=> 5,10-Methylenetetrahydrofolate + Ammonia + CO2 + NADH + H+ (R01221, EC 1.4.1.27). Catalysed by glycine cleavage system P protein (glycine dehydrogenase) subunit 1: TDSAC_1125; glycine cleavage system P protein (glycine dehydrogenase) subunit 2: TDSAC_1124; dihydrolipoyl dehydrogenase: TDSAC_1121; glycine cleavage system T protein (aminomethyltransferase): TDSAC_1127; glycine cleavage system H protein: TDSAC_1126.

## Leucine biosynthesis, 2-oxoisovalerate => 2-oxoisocaproate (module M00432, complete in this genome)
(1) 3-Methyl-2-oxobutanoic acid + Acetyl-CoA <=> alpha-Isopropylmalate. alpha-Isopropylmalate + CoA <=> Acetyl-CoA + 3-Methyl-2-oxobutanoic acid + H2O (R01213, EC 2.3.3.13). Catalysed by 2-isopropylmalate synthase: TDSAC_0536, TDSAC_1719.
(2) alpha-Isopropylmalate => (2R,3S)-3-Isopropylmalate. alpha-Isopropylmalate <=> 2-Isopropylmaleate + H2O (R03968, EC 4.2.1.33). Catalysed by 3-isopropylmalate/(R)-2-methylmalate dehydratase large subunit: TDSAC_0763, TDSAC_1162; 3-isopropylmalate/(R)-2-methylmalate dehydratase small subunit: TDSAC_0764, TDSAC_1163. Then: (2R,3S)-3-Isopropylmalate <=> 2-Isopropylmaleate + H2O (R04001, EC 4.2.1.33). Catalysed by 3-isopropylmalate/(R)-2-methylmalate dehydratase large subunit: TDSAC_0763, TDSAC_1162; 3-isopropylmalate/(R)-2-methylmalate dehydratase small subunit: TDSAC_0764, TDSAC_1163.
(3) (2R,3S)-3-Isopropylmalate <=> 4-Methyl-2-oxopentanoate. (2R,3S)-3-Isopropylmalate + NAD+ <=> (2S)-2-Isopropyl-3-oxosuccinate + NADH + H+ (R04426, EC 1.1.1.85). Catalysed by 3-isopropylmalate dehydrogenase: TDSAC_1164. Then: 4-Methyl-2-oxopentanoate + CO2 <=> (2S)-2-Isopropyl-3-oxosuccinate (R01652). Non-enzymatic.

## Fatty acid biosynthesis, initiation (module M00082, complete in this genome)
(1) Acetyl-CoA <=> Malonyl-CoA. ATP + Acetyl-CoA + HCO3- <=> ADP + Orthophosphate + Malonyl-CoA (R00742, EC 6.4.1.2). Catalysed by acetyl-CoA carboxylase, biotin carboxylase subunit: TDSAC_0107; acetyl-CoA carboxylase carboxyl transferase subunit alpha: TDSAC_1329; acetyl-CoA carboxylase carboxyl transferase subunit beta: TDSAC_1330; acetyl-CoA carboxylase biotin carboxyl carrier protein: TDSAC_0106.
(2) Malonyl-CoA <=> Malonyl-[acyl-carrier protein]. Malonyl-CoA + Acyl-carrier protein <=> CoA + Malonyl-[acyl-carrier protein] (R01626, EC 2.3.1.39). Catalysed by [acyl-carrier-protein] S-malonyltransferase: TDSAC_1410.
(3) From the substrate of step 1: Acetyl-CoA <=> Acetyl-[acyl-carrier protein]. Reaction R01624.
(4) Acetyl-[acyl-carrier protein] + Malonyl-[acyl-carrier protein] <=> Acetoacetyl-[acp]. Reaction R04355 (TDSAC_1406), as in step 1 of module M00083.
Alternative to steps 3-4: Acetyl-CoA + Malonyl-[acyl-carrier protein] <=> Acetoacetyl-[acp]. Acetyl-CoA + Malonyl-[acyl-carrier protein] <=> Acetoacetyl-[acp] + CoA + CO2 (R10707, EC 2.3.1.180). Catalysed by 3-oxoacyl-[acyl-carrier-protein] synthase III: TDSAC_1411.

## dTDP-L-Rha biosynthesis, Glc-1P => dTDP-L-Rha (module M00793, complete in this genome)
(1) D-Glucose 1-phosphate <=> dTDP-glucose. dTTP + D-Glucose 1-phosphate <=> Diphosphate + dTDP-glucose (R02328, EC 2.7.7.24). Catalysed by glucose-1-phosphate thymidylyltransferase: TDSAC_0053.
(2) dTDP-glucose <=> dTDP-4-oxo-6-deoxy-D-glucose. dTDP-glucose <=> dTDP-4-oxo-6-deoxy-D-glucose + H2O (R06513, EC 4.2.1.46). Catalysed by dTDP-glucose 4,6-dehydratase: TDSAC_0744.
(3) dTDP-4-oxo-6-deoxy-D-glucose <=> dTDP-4-dehydro-beta-L-rhamnose (R06514, EC 5.1.3.13). Catalysed by dTDP-4-dehydrorhamnose 3,5-epimerase: TDSAC_0387, TDSAC_1161.
(4) dTDP-4-dehydro-beta-L-rhamnose <=> dTDP-L-rhamnose. dTDP-L-rhamnose + NADP+ <=> dTDP-4-dehydro-beta-L-rhamnose + NADPH + H+ (R02777, EC 1.1.1.133). Catalysed by dTDP-4-dehydrorhamnose reductase: TDSAC_0054.

## Proline biosynthesis, glutamate => proline (module M00015, complete in this genome)
(1) L-Glutamate <=> L-Glutamyl 5-phosphate. ATP + L-Glutamate <=> ADP + L-Glutamyl 5-phosphate (R00239, EC 2.7.2.11). Catalysed by glutamate 5-kinase: TDSAC_1335.
(2) L-Glutamyl 5-phosphate <=> L-Glutamate 5-semialdehyde. L-Glutamate 5-semialdehyde + Orthophosphate + NADP+ <=> L-Glutamyl 5-phosphate + NADPH + H+ (R03313, EC 1.2.1.41). Catalysed by glutamate-5-semialdehyde dehydrogenase: TDSAC_1334.
(3) L-Glutamate 5-semialdehyde <=> (S)-1-Pyrroline-5-carboxylate. L-Glutamate 5-semialdehyde <=> (S)-1-Pyrroline-5-carboxylate + H2O (R03314). Non-enzymatic.
(4) (S)-1-Pyrroline-5-carboxylate <=> L-Proline. L-Proline + NADP+ <=> (S)-1-Pyrroline-5-carboxylate + NADPH + H+ (R01251, EC 1.5.1.2). Catalysed by pyrroline-5-carboxylate reductase: TDSAC_1055.

## Pyruvate oxidation, pyruvate => acetyl-CoA (module M00307, complete in this genome)
(1) Pyruvate + Thiamin diphosphate => 2-(alpha-Hydroxyethyl)thiamine diphosphate. Pyruvate + Thiamin diphosphate <=> 2-(alpha-Hydroxyethyl)thiamine diphosphate + CO2 (R00014, EC 2.2.1.6). Catalysed by acetolactate synthase I/II/III large subunit: TDSAC_0533; acetolactate synthase I/III small subunit: TDSAC_0534.
(2) 2-(alpha-Hydroxyethyl)thiamine diphosphate + Enzyme N6-(lipoyl)lysine => [Dihydrolipoyllysine-residue acetyltransferase] S-acetyldihydrolipoyllysine + Thiamin diphosphate. Reaction R03270.
(3) [Dihydrolipoyllysine-residue acetyltransferase] S-acetyldihydrolipoyllysine => Acetyl-CoA + Enzyme N6-(dihydrolipoyl)lysine. Reaction R02569.
Alternative to steps 1-3: Pyruvate <=> Acetyl-CoA. Pyruvate + CoA + NAD+ <=> Acetyl-CoA + CO2 + NADH + H+ (R00209, EC 1.2.1.104). Catalysed by dihydrolipoyl dehydrogenase: TDSAC_1121. Alternatively: 2 Reduced ferredoxin + Acetyl-CoA + CO2 + 2 H+ <=> 2 Oxidized ferredoxin + Pyruvate + CoA (R01196, EC 1.2.7.1, 1.2.7.11). Catalysed by pyruvate ferredoxin oxidoreductase alpha subunit: TDSAC_0471; pyruvate ferredoxin oxidoreductase beta subunit: TDSAC_0472; pyruvate ferredoxin oxidoreductase delta subunit: TDSAC_0470; pyruvate ferredoxin oxidoreductase gamma subunit: TDSAC_0469; 2-oxoglutarate/2-oxoacid ferredoxin oxidoreductase subunit alpha: TDSAC_0340, TDSAC_0766, TDSAC_0965; 2-oxoglutarate/2-oxoacid ferredoxin oxidoreductase subunit beta: TDSAC_0341, TDSAC_0767, TDSAC_0964.
(4) Enzyme N6-(dihydrolipoyl)lysine <=> Enzyme N6-(lipoyl)lysine. Enzyme N6-(dihydrolipoyl)lysine + NAD+ <=> Enzyme N6-(lipoyl)lysine + NADH + H+ (R07618, EC 1.8.1.4). Catalysed by dihydrolipoyl dehydrogenase: TDSAC_1121.

## Arginine biosynthesis, ornithine => arginine (module M00844, complete in this genome)
(1) Carbamoyl phosphate + L-Ornithine <=> L-Citrulline. Carbamoyl phosphate + L-Ornithine <=> Orthophosphate + L-Citrulline (R01398, EC 2.1.3.3). Catalysed by ornithine carbamoyltransferase: TDSAC_0878.
(2) L-Citrulline + L-Aspartate <=> N-(L-Arginino)succinate. ATP + L-Citrulline + L-Aspartate <=> AMP + Diphosphate + N-(L-Arginino)succinate (R01954, EC 6.3.4.5). Catalysed by argininosuccinate synthase: TDSAC_0462.
(3) N-(L-Arginino)succinate <=> L-Arginine + Fumarate. N-(L-Arginino)succinate <=> Fumarate + L-Arginine (R01086, EC 4.3.2.1). Catalysed by argininosuccinate lyase: TDSAC_0463.

## Cysteine biosynthesis, serine => cysteine (module M00021, complete in this genome)
(1) L-Serine <=> O-Acetyl-L-serine. L-Serine + Acetyl-CoA <=> O-Acetyl-L-serine + CoA (R00586, EC 2.3.1.30). Catalysed by serine O-acetyltransferase: TDSAC_0704.
(2) O-Acetyl-L-serine + Hydrogen sulfide <=> L-Cysteine. O-Acetyl-L-serine + Hydrogen sulfide <=> L-Cysteine + Acetate (R00897, EC 2.5.1.47). Catalysed by cysteine synthase: TDSAC_1395.

## Proline degradation, proline => glutamate (module M00970, complete in this genome)
(1) L-Proline <=> (S)-1-Pyrroline-5-carboxylate. L-Proline + Quinone <=> (S)-1-Pyrroline-5-carboxylate + Hydroquinone (R01253, EC 1.5.5.2). Catalysed by proline dehydrogenase: TDSAC_0671.
(2) (S)-1-Pyrroline-5-carboxylate <=> L-Glutamate 5-semialdehyde. L-Glutamate 5-semialdehyde <=> (S)-1-Pyrroline-5-carboxylate + H2O (R03314). Non-enzymatic.
(3) L-Glutamate 5-semialdehyde <=> L-Glutamate. L-Glutamate 5-semialdehyde + NADP+ + H2O <=> L-Glutamate + NADPH + H+ (R13148, EC 1.2.1.88). Catalysed by 1-pyrroline-5-carboxylate dehydrogenase: TDSAC_0670.

## UDP-ManNAcA biosynthesis, UDP-GlcNAc => UDP-ManNAcA (module M01014, complete in this genome)
(1) UDP-N-acetyl-alpha-D-glucosamine <=> UDP-N-acetyl-D-mannosamine (R00420, EC 5.1.3.14). Catalysed by UDP-N-acetylglucosamine 2-epimerase (non-hydrolysing): TDSAC_0557.
(2) UDP-N-acetyl-D-mannosamine <=> UDP-N-acetyl-D-mannosaminouronate. UDP-N-acetyl-D-mannosamine + 2 NAD+ + H2O <=> UDP-N-acetyl-D-mannosaminouronate + 2 NADH + 2 H+ (R03317, EC 1.1.1.336). Catalysed by UDP-N-acetyl-D-mannosaminuronic acid dehydrogenase: TDSAC_1015.

## De novo purine biosynthesis, PRPP + glutamine => IMP (module M00048, partly present)
(1) 5-Phospho-alpha-D-ribose 1-diphosphate + L-Glutamine <=> 5-Phosphoribosylamine. 5-Phosphoribosylamine + Diphosphate + L-Glutamate <=> L-Glutamine + 5-Phospho-alpha-D-ribose 1-diphosphate + H2O (R01072, EC 2.4.2.14). Catalysed by amidophosphoribosyltransferase: TDSAC_0588.
(2) 5-Phosphoribosylamine <=> 5'-Phosphoribosylglycinamide. ATP + 5-Phosphoribosylamine + Glycine <=> ADP + Orthophosphate + 5'-Phosphoribosylglycinamide (R04144, EC 6.3.4.13). Catalysed by phosphoribosylamine---glycine ligase: TDSAC_0592.
(3) 5'-Phosphoribosylglycinamide <=> 5'-Phosphoribosyl-N-formylglycinamide. 10-Formyltetrahydrofolate + 5'-Phosphoribosylglycinamide <=> Tetrahydrofolate + 5'-Phosphoribosyl-N-formylglycinamide (R04325, EC 2.1.2.2). Catalysed by phosphoribosylglycinamide formyltransferase 1: TDSAC_0590.
(4) 5'-Phosphoribosyl-N-formylglycinamide <=> 2-(Formamido)-N1-(5'-phosphoribosyl)acetamidine. ATP + 5'-Phosphoribosyl-N-formylglycinamide + L-Glutamine + H2O <=> ADP + Orthophosphate + 2-(Formamido)-N1-(5'-phosphoribosyl)acetamidine + L-Glutamate (R04463, EC 6.3.5.3). Catalysed by phosphoribosylformylglycinamidine synthase: TDSAC_1210.
(5) 2-(Formamido)-N1-(5'-phosphoribosyl)acetamidine <=> Aminoimidazole ribotide. ATP + 2-(Formamido)-N1-(5'-phosphoribosyl)acetamidine <=> ADP + Orthophosphate + Aminoimidazole ribotide (R04208, EC 6.3.3.1). Catalysed by phosphoribosylformylglycinamidine cyclo-ligase: TDSAC_0589.
(6) Aminoimidazole ribotide <=> 5-Carboxyamino-1-(5-phospho-D-ribosyl)imidazole. Reaction R07404.
(7) 5-Carboxyamino-1-(5-phospho-D-ribosyl)imidazole <=> 1-(5-Phospho-D-ribosyl)-5-amino-4-imidazolecarboxylate (R07405, EC 5.4.99.18). Catalysed by 5-(carboxyamino)imidazole ribonucleotide mutase: TDSAC_0593.
(8) 1-(5-Phospho-D-ribosyl)-5-amino-4-imidazolecarboxylate <=> 1-(5'-Phosphoribosyl)-5-amino-4-(N-succinocarboxamide)-imidazole. ATP + 1-(5-Phospho-D-ribosyl)-5-amino-4-imidazolecarboxylate + L-Aspartate <=> ADP + Orthophosphate + 1-(5'-Phosphoribosyl)-5-amino-4-(N-succinocarboxamide)-imidazole (R04591, EC 6.3.2.6). Catalysed by phosphoribosylaminoimidazole-succinocarboxamide synthase: TDSAC_0111.
(9) 1-(5'-Phosphoribosyl)-5-amino-4-(N-succinocarboxamide)-imidazole <=> 1-(5'-Phosphoribosyl)-5-amino-4-imidazolecarboxamide. 1-(5'-Phosphoribosyl)-5-amino-4-(N-succinocarboxamide)-imidazole <=> Fumarate + 1-(5'-Phosphoribosyl)-5-amino-4-imidazolecarboxamide (R04559, EC 4.3.2.2). Catalysed by adenylosuccinate lyase: TDSAC_0110.
(10) 1-(5'-Phosphoribosyl)-5-amino-4-imidazolecarboxamide <=> 1-(5'-Phosphoribosyl)-5-formamido-4-imidazolecarboxamide. 10-Formyltetrahydrofolate + 1-(5'-Phosphoribosyl)-5-amino-4-imidazolecarboxamide <=> Tetrahydrofolate + 1-(5'-Phosphoribosyl)-5-formamido-4-imidazolecarboxamide (R04560, EC 2.1.2.3). Catalysed by phosphoribosylaminoimidazolecarboxamide formyltransferase / IMP cyclohydrolase: TDSAC_0591.
(11) 1-(5'-Phosphoribosyl)-5-formamido-4-imidazolecarboxamide <=> IMP. IMP + H2O <=> 1-(5'-Phosphoribosyl)-5-formamido-4-imidazolecarboxamide (R01127, EC 3.5.4.10). Catalysed by phosphoribosylaminoimidazolecarboxamide formyltransferase / IMP cyclohydrolase: TDSAC_0591.

## Histidine biosynthesis, PRPP => histidine (module M00026, partly present)
(1) 5-Phospho-alpha-D-ribose 1-diphosphate <=> 1-(5-Phospho-D-ribosyl)-ATP. 1-(5-Phospho-D-ribosyl)-ATP + Diphosphate <=> ATP + 5-Phospho-alpha-D-ribose 1-diphosphate (R01071, EC 2.4.2.17). Catalysed by ATP phosphoribosyltransferase: TDSAC_0666; ATP phosphoribosyltransferase regulatory subunit: TDSAC_0665.
(2) 1-(5-Phospho-D-ribosyl)-ATP <=> Phosphoribosyl-AMP. 1-(5-Phospho-D-ribosyl)-ATP + H2O <=> Phosphoribosyl-AMP + Diphosphate (R04035, EC 3.6.1.31). Catalysed by phosphoribosyl-AMP cyclohydrolase / phosphoribosyl-ATP pyrophosphohydrolase: TDSAC_1317.
(3) Phosphoribosyl-AMP <=> 5-(5-Phospho-D-ribosylaminoformimino)-1-(5-phosphoribosyl)-imidazole-4-carboxamide. Phosphoribosyl-AMP + H2O <=> 5-(5-Phospho-D-ribosylaminoformimino)-1-(5-phosphoribosyl)-imidazole-4-carboxamide (R04037, EC 3.5.4.19). Catalysed by phosphoribosyl-AMP cyclohydrolase / phosphoribosyl-ATP pyrophosphohydrolase: TDSAC_1317.
(4) 5-(5-Phospho-D-ribosylaminoformimino)-1-(5-phosphoribosyl)-imidazole-4-carboxamide <=> N-(5'-Phospho-D-1'-ribulosylformimino)-5-amino-1-(5''-phospho-D-ribosyl)-4-imidazolecarboxamide (R04640, EC 5.3.1.16). Catalysed by phosphoribosylformimino-5-aminoimidazole carboxamide ribotide isomerase: TDSAC_0587.
(5) N-(5'-Phospho-D-1'-ribulosylformimino)-5-amino-1-(5''-phospho-D-ribosyl)-4-imidazolecarboxamide <=> D-erythro-1-(Imidazol-4-yl)glycerol 3-phosphate. N-(5'-Phospho-D-1'-ribulosylformimino)-5-amino-1-(5''-phospho-D-ribosyl)-4-imidazolecarboxamide + L-Glutamine <=> D-erythro-1-(Imidazol-4-yl)glycerol 3-phosphate + 1-(5'-Phosphoribosyl)-5-amino-4-imidazolecarboxamide + L-Glutamate (R04558, EC 4.3.2.10). Catalysed by imidazole glycerol-phosphate synthase subunit HisF: TDSAC_0109; imidazole glycerol-phosphate synthase subunit HisH: TDSAC_0586.
(6) D-erythro-1-(Imidazol-4-yl)glycerol 3-phosphate <=> 3-(Imidazol-4-yl)-2-oxopropyl phosphate. D-erythro-1-(Imidazol-4-yl)glycerol 3-phosphate <=> 3-(Imidazol-4-yl)-2-oxopropyl phosphate + H2O (R03457, EC 4.2.1.19). Catalysed by imidazoleglycerol-phosphate dehydratase: TDSAC_0585.
(7) 3-(Imidazol-4-yl)-2-oxopropyl phosphate <=> L-Histidinol phosphate. L-Histidinol phosphate + 2-Oxoglutarate <=> 3-(Imidazol-4-yl)-2-oxopropyl phosphate + L-Glutamate (R03243, EC 2.6.1.9). Catalysed by histidinol-phosphate aminotransferase: TDSAC_0583.
(8) L-Histidinol phosphate <=> L-Histidinol. Reaction R03013.
(9) L-Histidinol <=> L-Histidinal. L-Histidinol + NAD+ <=> L-Histidinal + NADH + H+ (R03012, EC 1.1.1.23). Catalysed by histidinol dehydrogenase: TDSAC_0667.
(10) L-Histidinal <=> L-Histidine. L-Histidinal + H2O + NAD+ <=> L-Histidine + NADH + H+ (R01163, EC 1.1.1.23). Catalysed by histidinol dehydrogenase: TDSAC_0667.

## Glycolysis (Embden-Meyerhof pathway), glucose => pyruvate (module M00001, partly present)
(1) alpha-D-Glucose <=> alpha-D-Glucose 6-phosphate. ATP + alpha-D-Glucose <=> ADP + alpha-D-Glucose 6-phosphate (R01786, EC 2.7.1.2). Catalysed by glucokinase: TDSAC_1376.
(2) alpha-D-Glucose 6-phosphate <=> D-Fructose 6-phosphate (R13199, EC 5.3.1.9). Catalysed by glucose/mannose-6-phosphate isomerase: TDSAC_0728.
(3) D-Fructose 6-phosphate <=> D-Fructose 1,6-bisphosphate. Reaction R00756 or R05805.
(4) D-Fructose 1,6-bisphosphate <=> Glycerone phosphate + D-Glyceraldehyde 3-phosphate. Reaction R01068 (TDSAC_0449, TDSAC_1156), as in step 5 of module M00165.
(5) Glycerone phosphate <=> D-Glyceraldehyde 3-phosphate. Reaction R01015 (TDSAC_1600), as in step 4 of module M00165.
(6) D-Glyceraldehyde 3-phosphate <=> 3-Phospho-D-glyceroyl phosphate. Reaction R01061 (TDSAC_0405, TDSAC_1598), as in step 3 of module M00165.
(7) 3-Phospho-D-glyceroyl phosphate <=> 3-Phospho-D-glycerate. Reaction R01512 (TDSAC_0406, TDSAC_1599), as in step 2 of module M00165.
(8) 3-Phospho-D-glycerate <=> 2-Phospho-D-glycerate. Reaction R01518 (TDSAC_1601, TDSAC_0218), as in step 3 of module M00003.
(9) 2-Phospho-D-glycerate <=> Phosphoenolpyruvate. Reaction R00658 (TDSAC_1248), as in step 2 of module M00003.
(10) Phosphoenolpyruvate <=> Pyruvate. ATP + Pyruvate <=> ADP + Phosphoenolpyruvate (R00200, EC 2.7.1.40). Catalysed by pyruvate kinase: TDSAC_1194.

## Lysine biosynthesis, succinyl-DAP pathway, aspartate => lysine (module M00016, partly present)
(1) L-Aspartate <=> 4-Phospho-L-aspartate. Reaction R00480 (TDSAC_0220), as in step 1 of module M00527.
(2) 4-Phospho-L-aspartate <=> L-Aspartate 4-semialdehyde. Reaction R02291 (TDSAC_0614), as in step 2 of module M00527.
(3) L-Aspartate 4-semialdehyde <=> (2S,4S)-4-Hydroxy-2,3,4,5-tetrahydrodipicolinate. Reaction R10147 (TDSAC_0615), as in step 3 of module M00527.
(4) (2S,4S)-4-Hydroxy-2,3,4,5-tetrahydrodipicolinate <=> 2,3,4,5-Tetrahydrodipicolinate. Reaction R04198 (TDSAC_1465), as in step 4 of module M00527. Alternatively: Reaction R04199 (TDSAC_1465), as in step 4 of module M00527.
(5) 2,3,4,5-Tetrahydrodipicolinate <=> N-Succinyl-2-L-amino-6-oxoheptanedioate. Reaction R04365.
(6) N-Succinyl-2-L-amino-6-oxoheptanedioate <=> N-Succinyl-LL-2,6-diaminoheptanedioate. N-Succinyl-LL-2,6-diaminoheptanedioate + 2-Oxoglutarate <=> N-Succinyl-2-L-amino-6-oxoheptanedioate + L-Glutamate (R04475, EC 2.6.1.17). Catalysed by acetylornithine/N-succinyldiaminopimelate aminotransferase: TDSAC_0774.
(7) N-Succinyl-LL-2,6-diaminoheptanedioate <=> LL-2,6-Diaminoheptanedioate. N-Succinyl-LL-2,6-diaminoheptanedioate + H2O <=> Succinate + LL-2,6-Diaminoheptanedioate (R02734, EC 3.5.1.18). Catalysed by succinyl-diaminopimelate desuccinylase: TDSAC_0830.
(8) LL-2,6-Diaminoheptanedioate <=> meso-2,6-Diaminoheptanedioate. Reaction R02735 (TDSAC_1175), as in step 6 of module M00527.
(9) meso-2,6-Diaminoheptanedioate <=> L-Lysine. Reaction R00451 (TDSAC_0136), as in step 7 of module M00527.

## Pimeloyl-ACP biosynthesis, BioC-BioH pathway, malonyl-ACP => pimeloyl-ACP (module M00572, partly present)
(1) Malonyl-[acyl-carrier protein] <=> Malonyl-[acp] methyl ester. S-Adenosyl-L-methionine + Malonyl-[acyl-carrier protein] <=> S-Adenosyl-L-homocysteine + Malonyl-[acp] methyl ester (R09543, EC 2.1.1.197). Catalysed by malonyl-CoA O-methyltransferase: TDSAC_1782.
(2) Malonyl-[acp] methyl ester <=> 3-Ketoglutaryl-[acp] methyl ester. Malonyl-[acp] methyl ester + Malonyl-[acyl-carrier protein] <=> 3-Ketoglutaryl-[acp] methyl ester + CO2 + Acyl-carrier protein (R10115, EC 2.3.1.179). Catalysed by 3-oxoacyl-[acyl-carrier-protein] synthase II: TDSAC_1406.
(3) 3-Ketoglutaryl-[acp] methyl ester <=> 3-Hydroxyglutaryl-[acp] methyl ester. 3-Ketoglutaryl-[acp] methyl ester + NADPH + H+ <=> 3-Hydroxyglutaryl-[acp] methyl ester + NADP+ (R10116, EC 1.1.1.100). Catalysed by 3-oxoacyl-[acyl-carrier protein] reductase: TDSAC_1409.
(4) 3-Hydroxyglutaryl-[acp] methyl ester <=> Enoylglutaryl-[acp] methyl ester. 3-Hydroxyglutaryl-[acp] methyl ester <=> Enoylglutaryl-[acp] methyl ester + H2O (R10117, EC 4.2.1.59). Catalysed by 3-hydroxyacyl-[acyl-carrier-protein] dehydratase: TDSAC_0060.
(5) Enoylglutaryl-[acp] methyl ester <=> Glutaryl-[acp] methyl ester. Enoylglutaryl-[acp] methyl ester + NADPH + H+ <=> Glutaryl-[acp] methyl ester + NADP+ (R10118, EC 1.3.1.10). Catalysed by enoyl-[acyl-carrier protein] reductase I: TDSAC_1647.
(6) Glutaryl-[acp] methyl ester <=> 3-Ketopimeloyl-[acp] methyl ester. Glutaryl-[acp] methyl ester + Malonyl-[acyl-carrier protein] <=> 3-Ketopimeloyl-[acp] methyl ester + CO2 + Acyl-carrier protein (R10119, EC 2.3.1.179). Catalysed by 3-oxoacyl-[acyl-carrier-protein] synthase II: TDSAC_1406.
(7) 3-Ketopimeloyl-[acp] methyl ester <=> 3-Hydroxypimeloyl-[acp] methyl ester. 3-Ketopimeloyl-[acp] methyl ester + NADPH + H+ <=> 3-Hydroxypimeloyl-[acp] methyl ester + NADP+ (R10120, EC 1.1.1.100). Catalysed by 3-oxoacyl-[acyl-carrier protein] reductase: TDSAC_1409.
(8) 3-Hydroxypimeloyl-[acp] methyl ester <=> Enoylpimeloyl-[acp] methyl ester. 3-Hydroxypimeloyl-[acp] methyl ester <=> Enoylpimeloyl-[acp] methyl ester + H2O (R10121, EC 4.2.1.59). Catalysed by 3-hydroxyacyl-[acyl-carrier-protein] dehydratase: TDSAC_0060.
(9) Enoylpimeloyl-[acp] methyl ester <=> Pimeloyl-[acyl-carrier protein] methyl ester. Enoylpimeloyl-[acp] methyl ester + NADPH + H+ <=> Pimeloyl-[acyl-carrier protein] methyl ester + NADP+ (R10122, EC 1.3.1.10). Catalysed by enoyl-[acyl-carrier protein] reductase I: TDSAC_1647.
(10) Pimeloyl-[acyl-carrier protein] methyl ester <=> Pimeloyl-[acyl-carrier protein]. Reaction R09725.

## Riboflavin biosynthesis, plants and bacteria, GTP => riboflavin/FMN/FAD (module M00125, partly present)
(1) GTP <=> 2,5-Diamino-6-(5-phospho-D-ribosylamino)pyrimidin-4(3H)-one. GTP + 4 H2O <=> Formate + 2,5-Diamino-6-(5-phospho-D-ribosylamino)pyrimidin-4(3H)-one + 2 Orthophosphate (R00425, EC 3.5.4.25). Catalysed by 3,4-dihydroxy 2-butanone 4-phosphate synthase / GTP cyclohydrolase II: TDSAC_1509.
(2) 2,5-Diamino-6-(5-phospho-D-ribosylamino)pyrimidin-4(3H)-one <=> 5-Amino-6-(5'-phosphoribosylamino)uracil. 2,5-Diamino-6-(5-phospho-D-ribosylamino)pyrimidin-4(3H)-one + H2O <=> 5-Amino-6-(5'-phosphoribosylamino)uracil + Ammonia (R03459, EC 3.5.4.26). Catalysed by diaminohydroxyphosphoribosylaminopyrimidine deaminase / 5-amino-6-(5-phosphoribosylamino)uracil reductase: TDSAC_0853.
(3) 5-Amino-6-(5'-phosphoribosylamino)uracil <=> 5-Amino-6-(5'-phospho-D-ribitylamino)uracil. 5-Amino-6-(5'-phospho-D-ribitylamino)uracil + NADP+ <=> 5-Amino-6-(5'-phosphoribosylamino)uracil + NADPH + H+ (R03458, EC 1.1.1.193). Catalysed by diaminohydroxyphosphoribosylaminopyrimidine deaminase / 5-amino-6-(5-phosphoribosylamino)uracil reductase: TDSAC_0853.
(4) 5-Amino-6-(5'-phospho-D-ribitylamino)uracil <=> 5-Amino-6-(1-D-ribitylamino)uracil. Reaction R07280.
(5) New starting compound: D-Ribulose 5-phosphate <=> L-3,4-Dihydroxybutan-2-one 4-phosphate. D-Ribulose 5-phosphate <=> L-3,4-Dihydroxybutan-2-one 4-phosphate + Formate (R07281, EC 4.1.99.12). Catalysed by 3,4-dihydroxy 2-butanone 4-phosphate synthase / GTP cyclohydrolase II: TDSAC_1509.
(6) 5-Amino-6-(1-D-ribitylamino)uracil + L-3,4-Dihydroxybutan-2-one 4-phosphate <=> 6,7-Dimethyl-8-(D-ribityl)lumazine. 5-Amino-6-(1-D-ribitylamino)uracil + L-3,4-Dihydroxybutan-2-one 4-phosphate <=> 6,7-Dimethyl-8-(D-ribityl)lumazine + 2 H2O + Orthophosphate (R04457, EC 2.5.1.78). Catalysed by 6,7-dimethyl-8-ribityllumazine synthase: TDSAC_1510.
(7) 6,7-Dimethyl-8-(D-ribityl)lumazine <=> Riboflavin. 2 6,7-Dimethyl-8-(D-ribityl)lumazine <=> Riboflavin + 5-Amino-6-(1-D-ribitylamino)uracil (R00066, EC 2.5.1.9). Catalysed by riboflavin synthase: TDSAC_1737.
(8) Riboflavin <=> FMN. ATP + Riboflavin <=> ADP + FMN (R00549, EC 2.7.1.26). Catalysed by riboflavin kinase / FMN adenylyltransferase: TDSAC_0580.
(9) FMN <=> FAD. ATP + FMN <=> Diphosphate + FAD (R00161, EC 2.7.7.2). Catalysed by riboflavin kinase / FMN adenylyltransferase: TDSAC_0580.

## Citrate cycle (TCA cycle, Krebs cycle) (module M00009, partly present)
(1) Acetyl-CoA + Oxaloacetate <=> Citrate. Reaction R00351.
(2) Citrate <=> Isocitrate. Reaction R01325 then R01900 or R01324.
(3) Isocitrate <=> 2-Oxoglutarate. Isocitrate + NADP+ <=> Oxalosuccinate + NADPH + H+ (R01899, EC 1.1.1.42). Catalysed by isocitrate dehydrogenase: TDSAC_0759. Then: Oxalosuccinate <=> 2-Oxoglutarate + CO2 (R00268, EC 1.1.1.42). Catalysed by isocitrate dehydrogenase: TDSAC_0759. Alternatively: Isocitrate + NADP+ <=> 2-Oxoglutarate + CO2 + NADPH + H+ (R00267, EC 1.1.1.42). Catalysed by isocitrate dehydrogenase: TDSAC_0759.
(4) 2-Oxoglutarate + Enzyme N6-(lipoyl)lysine => [Dihydrolipoyllysine-residue succinyltransferase] S-succinyldihydrolipoyllysine. Reaction R00621 then R03316 or R01700.
(5) [Dihydrolipoyllysine-residue succinyltransferase] S-succinyldihydrolipoyllysine => Succinyl-CoA + Enzyme N6-(dihydrolipoyl)lysine. Reaction R02570.
(6) Enzyme N6-(dihydrolipoyl)lysine <=> Enzyme N6-(lipoyl)lysine. Reaction R07618 (TDSAC_1121), as in step 4 of module M00307.
Alternative to steps 4-5: 2-Oxoglutarate <=> Succinyl-CoA. 2 Reduced ferredoxin + Succinyl-CoA + CO2 + 2 H+ <=> 2 Oxidized ferredoxin + 2-Oxoglutarate + CoA (R01197, EC 1.2.7.11, 1.2.7.3). Catalysed by 2-oxoglutarate/2-oxoacid ferredoxin oxidoreductase subunit alpha: TDSAC_0340, TDSAC_0766, TDSAC_0965; 2-oxoglutarate/2-oxoacid ferredoxin oxidoreductase subunit beta: TDSAC_0341, TDSAC_0767, TDSAC_0964; 2-oxoglutarate ferredoxin oxidoreductase subunit delta: TDSAC_0339, TDSAC_0765; 2-oxoglutarate ferredoxin oxidoreductase subunit gamma: TDSAC_0342, TDSAC_0768.
(7) Succinyl-CoA <=> Succinate. ATP + Succinate + CoA <=> ADP + Orthophosphate + Succinyl-CoA (R00405, EC 6.2.1.5). Catalysed by succinyl-CoA synthetase alpha subunit: TDSAC_0770; succinyl-CoA synthetase beta subunit: TDSAC_0769.
(8) Succinate <=> Fumarate. Quinone + Succinate <=> Hydroquinone + Fumarate (R02164, EC 1.3.5.1). Catalysed by succinate dehydrogenase flavoprotein subunit: TDSAC_0180; succinate dehydrogenase iron-sulfur subunit: TDSAC_0181; succinate dehydrogenase cytochrome b subunit: TDSAC_0178.
(9) Fumarate <=> (S)-Malate. (S)-Malate <=> Fumarate + H2O (R01082, EC 4.2.1.2). Catalysed by fumarate hydratase subunit alpha: TDSAC_0183; fumarate hydratase subunit beta: TDSAC_1577.
(10) (S)-Malate <=> Oxaloacetate. Reaction R00342 or R00361.

## C5 isoprenoid biosynthesis, non-mevalonate pathway (module M00096, partly present)
(1) D-Glyceraldehyde 3-phosphate + Pyruvate <=> 1-Deoxy-D-xylulose 5-phosphate. Pyruvate + D-Glyceraldehyde 3-phosphate <=> 1-Deoxy-D-xylulose 5-phosphate + CO2 (R05636, EC 2.2.1.7). Catalysed by 1-deoxy-D-xylulose-5-phosphate synthase: TDSAC_0859.
(2) 1-Deoxy-D-xylulose 5-phosphate <=> 2-C-Methyl-D-erythritol 4-phosphate. 2-C-Methyl-D-erythritol 4-phosphate + NADP+ <=> 1-Deoxy-D-xylulose 5-phosphate + NADPH + H+ (R05688, EC 1.1.1.267). Catalysed by 1-deoxy-D-xylulose-5-phosphate reductoisomerase: TDSAC_0683.
(3) 2-C-Methyl-D-erythritol 4-phosphate <=> 4-(Cytidine 5'-diphospho)-2-C-methyl-D-erythritol. 2-C-Methyl-D-erythritol 4-phosphate + CTP <=> 4-(Cytidine 5'-diphospho)-2-C-methyl-D-erythritol + Diphosphate (R05633, EC 2.7.7.60). Catalysed by 2-C-methyl-D-erythritol 4-phosphate cytidylyltransferase / 2-C-methyl-D-erythritol 2,4-cyclodiphosphate synthase: TDSAC_1201.
